Cardiolipin Biosynthesis CL(a-13:0/i-17:0/a-25:0/a-17:0) (SMP0046961, PW047867)

Organism: Homo sapiens
Category: Disease

Summary
Cardiolipin (CL) is an important component of the inner mitochondrial membrane where it constitutes about 20% of the total lipid composition. It is essential for the optimal function of numerous enzymes that are involved in mitochondrial energy metabolism. (Wikipedia) Cardiolipin biosynthesis occurs mainly in the mitochondria, but there also exists an alternative synthesis route for CDP-diacylglycerol that takes place in the endoplasmic reticulum. This second route may supplement this pathway. All membrane-localized enzymes are coloured dark green in the image. First, dihydroxyacetone phosphate (or glycerone phosphate) from glycolysis is used by the cytosolic enzyme glycerol-3-phosphate dehydrogenase [NAD(+)] to synthesize sn-glycerol 3-phosphate. Second, the mitochondrial outer membrane enzyme glycerol-3-phosphate acyltransferase esterifies an acyl-group to the sn-1 position of sn-glycerol 3-phosphate to form 1-acyl-sn-glycerol 3-phosphate (lysophosphatidic acid or LPA). Third, the enzyme 1-acyl-sn-glycerol-3-phosphate acyltransferase converts LPA into phosphatidic acid (PA or 1,2-diacyl-sn-glycerol 3-phosphate) by esterifying an acyl-group to the sn-2 position of the glycerol backbone. PA is then transferred to the inner mitochondrial membrane to continue cardiolipin synthesis. Fourth, magnesium-dependent phosphatidate cytidylyltransferase catalyzes the conversion of PA into CDP-diacylglycerol. Fifth, CDP-diacylglycerol--glycerol-3-phosphate 3-phosphatidyltransferase synthesizes phosphatidylglycerophosphate (PGP). Sixth, phosphatidylglycerophosphatase and protein-tyrosine phosphatase dephosphorylates PGP to form phosphatidylglycerol (PG). Last, cardiolipin synthase catalyzes the synthesis of cardiolipin by transferring a phosphatidyl group from a second CDP-diacylglycerol to PG. It requires a divalent metal cation cofactor. Newly synthesized cardiolipins undergo remodeling, a process carried out by the enzyme tafazzin. A mutated tafazzin gene disrupts this post-synthetic remodeling and causes Barth syndrome (BTHS), an X-linked human disease (PMID: 16973164). BTHS patients seem to lack acyl specificity and consequently, many potential cardiolipin species can exist (PMID: 16226238).

Reactions
1. NADH + Dihydroxyacetone phosphate + Hydrogen Ion => NAD + Glycerol 3-phosphate; enzyme: Glycerol-3-phosphate dehydrogenase [NAD(+)], cytoplasmic (GPD1)
2. Anteisotridecanoyl-CoA + Glycerol 3-phosphate => Coenzyme A + LPA(a-13:0/0:0); enzyme: Glycerol-3-phosphate acyltransferase 1, mitochondrial (GPAM)
3. Isoheptadecanoyl-CoA + LPA(a-13:0/0:0) => Coenzyme A + PA(a-13:0/i-17:0); enzyme: 1-acyl-sn-glycerol-3-phosphate acyltransferase epsilon (AGPAT5)
4. Cytidine triphosphate + PA(a-13:0/i-17:0) => CDP-DG(a-13:0/i-17:0) + Pyrophosphate; enzyme: Phosphatidate cytidylyltransferase 2 (CDS2); EC 2.7.7.41
5. CDP-DG(a-13:0/i-17:0) + Glycerol 3-phosphate => Cytidine monophosphate + PGP(a-13:0/i-17:0); enzyme: CDP-diacylglycerol--glycerol-3-phosphate 3-phosphatidyltransferase, mitochondrial (PGS1); EC 2.7.8.5
6. Water + PGP(a-13:0/i-17:0) => Phosphate + PG(a-13:0/i-17:0); enzyme: Phosphatidylglycerophosphatase and protein-tyrosine phosphatase 1 (PTPMT1)
7. CDP-DG(a-25:0/a-17:0) + PG(a-13:0/i-17:0) => Cytidine monophosphate + CL(a-13:0/i-17:0/a-25:0/a-17:0); enzyme: Cardiolipin synthase (CRLS1)

Linked pathways
Glycolysis via Dihydroxyacetone phosphate

Proteins
Phosphatidate cytidylyltransferase 2 (CDS2, O95674); Cardiolipin synthase (CRLS1, Q9UJA2); CDP-diacylglycerol--glycerol-3-phosphate 3-phosphatidyltransferase, mitochondrial (PGS1, Q32NB8); Glycerol-3-phosphate acyltransferase 1, mitochondrial (GPAM, Q9HCL2); Glycerol-3-phosphate dehydrogenase [NAD(+)], cytoplasmic (GPD1, P21695); Phosphatidylglycerophosphatase and protein-tyrosine phosphatase 1 (PTPMT1, Q8WUK0); 1-acyl-sn-glycerol-3-phosphate acyltransferase epsilon (AGPAT5, Q9NUQ2)

Metabolites
Anteisotridecanoyl-CoA; CDP-DG(a-13:0/i-17:0); CDP-DG(a-25:0/a-17:0); CL(a-13:0/i-17:0/a-25:0/a-17:0); Coenzyme A; Cytidine monophosphate; Cytidine triphosphate; Dihydroxyacetone phosphate; Glycerol 3-phosphate; Hydrogen Ion; Isoheptadecanoyl-CoA; LPA(a-13:0/0:0); NAD; NADH; PA(a-13:0/i-17:0); PG(a-13:0/i-17:0); PGP(a-13:0/i-17:0); Phosphate; Pyrophosphate; Water

References
PMID 16678169, PMID 21173190, PMID 22409430, PMID 18238778, PMID 16460752, PMID 24549054, PMID 7772607, PMID 14702039, PMID 17974005